Phenylalanine metabolism in Lactobacillus helveticus R0052
Subsystem of Path2Models BMID000000142095, a genome-scale metabolic model of Lactobacillus helveticus R0052. It holds 1 reaction and 1 gene.
The model assigns no subsystems; reactions are grouped by the KEGG pathway of their KEGG reaction, so a group may be only a fragment of its pathway. Arrows are two-way because the pipeline did not curate directions.

reaction | equation | compartment | EC | gene rule | PMID
MNXR353_i: acetaldehyde:NAD+ oxidoreductase (CoA-acetylating) | H(+) + NADH(2-) + acetyl-CoA(4-) <=> CoA + acetaldehyde + NAD(+) | intracellular | 1.2.1.10 | R0052_09445 | -